Organism: Rattus norvegicus
Category: Metabolic

Description:
A triglyceride (TG, triacylglycerol, TAG, or triacylglyceride) is an ester derived from glycerol and three fatty acids. Triglycerides are the main constituents of body fat in humans and other animals, as well as vegetable fat. They are also present in the blood to enable the bidirectional transference of adipose fat and blood glucose from the liver, and are a major component of human skin oils (Wikipedia). De novo biosynthesis of triglycerides is also known as the phosphatidic acid pathway, and it is mainly associated with the liver and adipose tissue. All membrane-localized enzymes are coloured dark green in the image. First, dihydroxyacetone phosphate (or glycerone phosphate) from glycolysis is used by the cytosolic enzyme glycerol-3-phosphate dehydrogenase [NAD(+)] to synthesize sn-glycerol 3-phosphate. Second, the mitochondrial outer membrane enzyme glycerol-3-phosphate acyltransferase esterifies an acyl-group to the sn-1 position of sn-glycerol 3-phosphate to form 1-acyl-sn-glycerol 3-phosphate (lysophosphatidic acid or LPA). The next three steps are localized to the endoplasmic reticulum membrane. The enzyme 1-acyl-sn-glycerol-3-phosphate acyltransferase converts LPA into phosphatidic acid (1,2-diacyl-sn-glycerol 3-phosphate) by esterifying an acyl-group to the sn-2 position of the glycerol backbone. Next, magnesium-dependent phosphatidate phosphatase catalyzes the conversion of phosphatidic acid into diacylglycerol. Last, the enzyme diacylglycerol O-acyltransferase synthesizes triacylglycerol from diacylglycerol and a fatty acyl-CoA.

Steps:
1. NADH + Dihydroxyacetone phosphate + Hydrogen Ion => NAD + Glycerol 3-phosphate; catalysed by Glycerol-3-phosphate dehydrogenase [NAD(+)], cytoplasmic (Gpd1l)
2. Oleoyl-CoA + Glycerol 3-phosphate => Coenzyme A + LPA(18:1(9Z)/0:0); catalysed by Glycerol-3-phosphate acyltransferase 2, mitochondrial (Gpat2)
3. Transport: LPA(18:1(9Z)/0:0) [Mitochondrial Outer Membrane] => LPA(18:1(9Z)/0:0) [Endoplasmic Reticulum Membrane]
4. LPA(18:1(9Z)/0:0) + Stearidonoyl-CoA => Coenzyme A + PA(18:1(9Z)/18:4(6Z,9Z,12Z,15Z)); catalysed by 1-acylglycerol-3-phosphate O-acyltransferase 1
5. Water + PA(18:1(9Z)/18:4(6Z,9Z,12Z,15Z)) => DG(18:1(9Z)/18:4(6Z,9Z,12Z,15Z)/0:0) + Phosphate; catalysed by Lipin 2
6. DG(18:1(9Z)/18:4(6Z,9Z,12Z,15Z)/0:0) + Arachidonyl-CoA => Coenzyme A + TG(18:1(9Z)/18:4(6Z,9Z,12Z,15Z)/20:4(5Z,8Z,11Z,14Z)); catalysed by Diacylglycerol O-acyltransferase (Dgat1)

Linked pathways:
Glycolysis via Dihydroxyacetone phosphate

Proteins:
Glycerol-3-phosphate dehydrogenase [NAD(+)] (Gpd1l, D3ZAP9); Glycerol-3-phosphate acyltransferase 2, mitochondrial (Gpat2, D3ZI76); 1-acylglycerol-3-phosphate O-acyltransferase 1; Lipin 2; Diacylglycerol O-acyltransferase 1 (Dgat1, Q9ERM3)

Metabolites:
Arachidonyl-CoA; Coenzyme A; DG(18:1(9Z)/18:4(6Z,9Z,12Z,15Z)/0:0); Dihydroxyacetone phosphate; Glycerol 3-phosphate; Hydrogen Ion; LPA(18:1(9Z)/0:0); NAD; NADH; Oleoyl-CoA; PA(18:1(9Z)/18:4(6Z,9Z,12Z,15Z)); Phosphate; Stearidonoyl-CoA; TG(18:1(9Z)/18:4(6Z,9Z,12Z,15Z)/20:4(5Z,8Z,11Z,14Z)); Water

Pathway: De Novo Triacylglycerol Biosynthesis TG(18:1(9Z)/18:4(6Z,9Z,12Z,15Z)/20:4(5Z,8Z,11Z,14Z)) (SMP0090486, PW091506)